One subsystem of SRR9219865.asm1 (Gibbons-Lab/2021_microbiome_course_data), a genome-scale metabolic model of an organism or community that the file does not name: 8 reactions and 12 genes.
The model file names no subsystems; reactions are grouped by the subsystem or pathway that their identifiers have in BiGG, VMH, KEGG or MetaCyc, so a group may be only a fragment of its pathway.

1. Acyl-CoA dehydrogenase (butanoyl-CoA), EC 1.3.1.44, 1.3.1.9, 1.3.99.2
   Crotonoyl-CoA + H+ + NADH → Butanoyl-CoA + NAD+  (cytosol)
   Genes: k141_1599_72

2. Acyl-CoA dehydrogenase (hexanoyl-CoA), EC 1.3.1.44
   H+ + Trans-Hex-2-enoyl-CoA + NADH ⇌ Hexanoyl-CoA (n-C6:0CoA) + NAD+  (cytosol)
   Genes: k141_1405_80 or k141_1599_72

3. Acyl-CoA dehydrogenase (octanoyl-CoA), EC 1.3.99.3
   NAD+ + Octanoyl-CoA (n-C8:0CoA) ⇌ H+ + NADH + Trans-Oct-2-enoyl-CoA  (cytosol)
   Genes: k141_1405_80 or k141_1599_72

4. Fatty acid  CoA ligase  tetradecanoate
   ATP + CoA + Tetradecanoate (n-C14:0) → AMP + Diphosphate + Tetradecanoyl-CoA (n-C14:0CoA)  (cytosol)
   Genes: k141_1170_22 or k141_578_1 or k141_590_113 or k141_590_7 or k141_85_18 or k141_921_3

5. Acyl-CoA dehydrogenase (tetradecanoyl-CoA), EC 1.3.99.3
   NAD+ + Tetradecanoyl-CoA (n-C14:0CoA) ⇌ H+ + NADH + Trans-Tetradec-2-enoyl-CoA  (cytosol)
   Genes: k141_1405_80 or k141_1599_72

6. 3 hydroxyacyl CoA dehydratase  3 hydroxybutanoyl CoA
   (S)-3-Hydroxybutanoyl-CoA ⇌ (R)-3-Hydroxybutyryl-CoA  (cytosol)
   Genes: k141_392_91 or k141_691_157

7. R hydroxy acyl CoA thioesterase  C40
   (R)-3-Hydroxybutyryl-CoA + H2O → (R)-3-Hydroxybutanoate + CoA + H+  (cytosol)
   Genes: k141_1402_9

8. HBCH
   (S)-3-Hydroxybutanoyl-CoA + 4 H+ → Crotonyl-CoA + H2O  (cytosol)
   Genes: k141_1599_75

Genes: k141_1599_72, k141_1405_80, k141_1170_22, k141_578_1, k141_590_113, k141_590_7, k141_85_18, k141_921_3, k141_392_91, k141_691_157, k141_1599_75, k141_1402_9

Subsystem: Fatty Acid Degradation